One subsystem of Path2Models BMID000000142609, a genome-scale metabolic model of Staphylococcus aureus subsp. aureus 71193: 14 reactions and 15 genes.
The model assigns no subsystems; reactions are grouped by the KEGG pathway of their KEGG reaction, so a group may be only a fragment of its pathway. Arrows are two-way because the pipeline did not curate directions.

reaction | equation | compartment | EC | gene rule | PMID
ATP:L-aspartate 4-phosphotransferase | ATP + L-aspartate(1-) ⇌ 4-phosphonato-L-aspartic acid(2-) + ADP | intracellular | 2.7.2.4 | ST398NM01_1329 or ST398NM01_1394 | -
L-Aspartate-4-semialdehyde:NADP+ oxidoreductase (phosphorylating) | H(+) + 4-phosphonato-L-aspartic acid(2-) + NADPH ⇌ L-aspartate 4-semialdehyde + NADP(+) + phosphate | intracellular | 1.2.1.11 | ST398NM01_1395 | -
L-Homoserine:NAD+ oxidoreductase | H(+) + NADH(2-) + L-aspartate 4-semialdehyde ⇌ L-homoserine zwitterion + NAD(+) | intracellular | 1.1.1.3 | ST398NM01_1330 | -
L-homoserine:NADP+ oxidoreductase | H(+) + L-aspartate 4-semialdehyde + NADPH ⇌ L-homoserine zwitterion + NADP(+) | intracellular | 1.1.1.3 | ST398NM01_1330 | -
2,3,4,5-Tetrahydrodipicolinate:NADP+ oxidoreductase | H(+) + NADPH + (S)-2,3-dihydrodipicolinate ⇌ (S)-2,3,4,5-tetrahydrodipicolinate(2-) + NADP(+) | intracellular | 1.3.1.26 | ST398NM01_1397 | -
LysW-gamma-L-alpha-aminoadipate 6-semialdehyde:NADP+ 6-oxidoreductase (phosphorylating) | H(+) + LysW-gamma-L-alpha-aminoadipyl 6-phosphate + NADPH ⇌ 2 H(+) + LysW-gamma-L-alpha-aminoadipate 6-semialdehyde + NADP(+) + phosphate | intracellular | 1.2.1.- | ST398NM01_1055 | -
2,3,4,5-Tetrahydrodipicolinate:NAD+ oxidoreductase | H(+) + NADH(2-) + (S)-2,3-dihydrodipicolinate ⇌ (S)-2,3,4,5-tetrahydrodipicolinate(2-) + NAD(+) | intracellular | 1.3.1.26 | ST398NM01_1397 | -
Acetyl-CoA:L-2,3,4,5-tetrahydrodipicolinate N2-acetyltransferase | H2O + acetyl-CoA(4-) + (S)-2,3,4,5-tetrahydrodipicolinate(2-) ⇌ CoA + (S)-2-acetamido-6-oxopimelate(2-) | intracellular | 2.3.1.89 | ST398NM01_1398 | -
R04467 | (S)-2-acetamido-6-oxopimelate(2-) + L-glutamate ⇌ N-acetyl-LL-2,6-diaminopimelate(1-) + 2-oxoglutarate | intracellular | 2.6.1.- | ST398NM01_1047 | -
L-aspartate-4-semialdehyde hydro-lyase [adding pyruvate and cyclizing; (2S,4S)-4-hydroxy-2,3,4,5-tetrahydrodipicolinate-forming] | pyruvate + L-aspartate 4-semialdehyde ⇌ H(+) + H2O + (4S)-4-hydroxy-2,3,4,5-tetrahydro-(2S)-dipicolinate | intracellular | 4.3.3.-, 4.3.3.7 | ST398NM01_1396 | -
UDP-N-acetylmuramoyl-L-alanyl-D-glutamyl-meso-2,6-diaminoheptanedioate:D-alanyl-D-alanine ligase(ADP-forming) | H(+) + UDP-N-acetylmuramoyl-L-alanyl-D-glutamyl-6-carboxy-L-lysyl-D-alanyl-D-alanine + ADP + phosphate ⇌ UDP-N-acetylmuramoyl-L-alanyl-D-gamma-glutamyl-meso-2,6-diaminoheptanedioate(4-) + ATP + D-alanyl-D-alanine | intracellular | 6.3.2.10, 6.3.2.15 | ST398NM01_2123 | -
N-Succinyl-LL-2,6-diaminoheptanedioate amidohydrolase | succinate(2-) + (2S,6S)-2,6-diaminopimelic acid dizwitterion ⇌ N-(3-carboxylatopropionyl)-LL-2,6-diaminopimelate(2-) + H2O | intracellular | 3.5.1.18 | ST398NM01_1804 or ST398NM01_2062 | -
meso-2,6-diaminoheptanedioate carboxy-lyase (L-lysine-forming) | H(+) + meso-2,6-diaminopimelic acid dizwitterion ⇌ CO(2) + L-lysinium(1+) | intracellular | 4.1.1.20 | ST398NM01_0135 or ST398NM01_1401 | -
2-Hydroxybutane-1,2,4-tricarboxylate hydro-lyase | H2O + but-1-ene-1,2,4-tricarboxylate ⇌ (2R)-homocitrate | intracellular | 4.2.1.114, 4.2.1.36, 4.2.1.79 | ST398NM01_1352 | -

Subsystem: Lysine biosynthesis